D-erythronate degradation I in an organism or community that the file does not name
Subsystem of metaCycRxns (SysBioChalmers/RAVEN), a genome-scale metabolic model of an organism or community that the file does not name. It holds 3 reactions.

- ATP + (2R,3R)-2,3,4-trihydroxybutanoate → ADP + 4-Phosphoerythronate + H+. RXN-18597 (EC 2.7.1.220), no gene assigned.
- 4-Phosphoerythronate + NAD → (2R)-2-hydroxy-3-oxo-4-(phosphonatooxy)butanoate + NADH + H+. RXN-18598, no gene assigned.
- (2R)-2-hydroxy-3-oxo-4-(phosphonatooxy)butanoate + H+ → CO2 + Glycerone-phosphate. RXN-18589 (EC 4.1.1.104), no gene assigned.